Organism: Homo sapiens
Category: Metabolic

Description:
A triglyceride (TG, triacylglycerol, TAG, or triacylglyceride) is an ester derived from glycerol and three fatty acids. Triglycerides are the main constituents of body fat in humans and other animals, as well as vegetable fat. They are also present in the blood to enable the bidirectional transference of adipose fat and blood glucose from the liver, and are a major component of human skin oils. (Wikipedia) De novo biosynthesis of triglycerides is also known as the phosphatidic acid pathway, and it is mainly associated with the liver and adipose tissue. All membrane-localized enzymes are coloured dark green in the image. First, dihydroxyacetone phosphate (or glycerone phosphate) from glycolysis is used by the cytosolic enzyme glycerol-3-phosphate dehydrogenase [NAD(+)] to synthesize sn-glycerol 3-phosphate. Second, the mitochondrial outer membrane enzyme glycerol-3-phosphate acyltransferase esterifies an acyl-group to the sn-1 position of sn-glycerol 3-phosphate to form 1-acyl-sn-glycerol 3-phosphate (lysophosphatidic acid or LPA). The next three steps are localized to the endoplasmic reticulum membrane. The enzyme 1-acyl-sn-glycerol-3-phosphate acyltransferase converts LPA into phosphatidic acid (1,2-diacyl-sn-glycerol 3-phosphate) by esterifying an acyl-group to the sn-2 position of the glycerol backbone. Next, magnesium-dependent phosphatidate phosphatase catalyzes the conversion of phosphatidic acid into diacylglycerol. Last, the enzyme diacylglycerol O-acyltransferase synthesizes triacylglycerol from diacylglycerol and a fatty acyl-CoA.

Reactions:
1. NADH + Dihydroxyacetone phosphate + Hydrogen Ion => NAD + Glycerol 3-phosphate; catalyst: Glycerol-3-phosphate dehydrogenase [NAD(+)], cytoplasmic (GPD1)
2. Pentadecanoyl-CoA + Glycerol 3-phosphate => Coenzyme A + LPA(15:0/0:0); catalyst: Glycerol-3-phosphate acyltransferase 1, mitochondrial (GPAM)
3. LPA(15:0/0:0) + Eicosadienoyl-CoA => Coenzyme A + PA(15:0/20:2(11Z,14Z)); catalyst: 1-acyl-sn-glycerol-3-phosphate acyltransferase alpha (AGPAT1)
4. Water + PA(15:0/20:2(11Z,14Z)) => DG(15:0/20:2(11Z,14Z)/0:0) + Phosphate; catalyst: Phosphatidate phosphatase LPIN1 (LPIN1)
5. DG(15:0/20:2(11Z,14Z)/0:0) + Docosadienoyl-CoA => Coenzyme A + TG(15:0/20:2(11Z,14Z)/22:2(13Z,16Z)); catalyst: Diacylglycerol O-acyltransferase 1 (DGAT1)

Linked pathways:
Glycolysis via Dihydroxyacetone phosphate

Proteins:
Glycerol-3-phosphate acyltransferase 1, mitochondrial (GPAM, Q9HCL2); Glycerol-3-phosphate dehydrogenase [NAD(+)], cytoplasmic (GPD1, P21695); 1-acyl-sn-glycerol-3-phosphate acyltransferase alpha (AGPAT1, Q99943); Diacylglycerol O-acyltransferase 1 (DGAT1, O75907); Phosphatidate phosphatase LPIN1 (LPIN1, Q14693)

Metabolites:
Coenzyme A; DG(15:0/20:2(11Z,14Z)/0:0); Dihydroxyacetone phosphate; Docosadienoyl-CoA; Eicosadienoyl-CoA; Glycerol 3-phosphate; Hydrogen Ion; LPA(15:0/0:0); NAD; NADH; PA(15:0/20:2(11Z,14Z)); Pentadecanoyl-CoA; Phosphate; TG(15:0/20:2(11Z,14Z)/22:2(13Z,16Z)); Water

References:
PMID 18238778, PMID 21873652, PMID 16214399, PMID 8944226, PMID 24549054, PMID 7772607, PMID 14702039, PMID 17974005

Pathway: De Novo Triacylglycerol Biosynthesis TG(15:0/20:2(11Z,14Z)/22:2(13Z,16Z)) (SMP0032668, PW033568)